SRR9205996.asm1 (Gibbons-Lab/2021_microbiome_course_data): Nucleotide Metabolism
Organism: an organism or community that the file does not name
12 reactions and 9 genes.
The model file names no subsystems; reactions are grouped by the subsystem or pathway that their identifiers have in BiGG, VMH, KEGG or MetaCyc, so a group may be only a fragment of its pathway.

1. Adenylate kinase (Inorganic triphosphate), EC 2.7.4.3
   AMP + Inorganic triphosphate ⇌ ADP + Diphosphate  (cytosol)
   Genes: k141_40_20
   MetaNetX MNXR95451

2. Adenylate kinase (Inorganic triphosphate)
   AMP + Inorganic triphosphate ⇌ ADP + Diphosphate  (cytosol)
   Genes: k141_40_20

3. Aspartate carbamoyltransferase
   L-Aspartate + Carbamoyl phosphate → N-Carbamoyl-L-aspartate + H+ + Phosphate  (cytosol)
   Genes: k141_38_130

4. ATP pyridoxal 5'-phosphotransferase
   ATP + Pyridoxamine → ADP + Pyridoxamine 5'-phosphate + H+  (cytosol)
   Genes: k141_37_44

5. CTP synthase  NH3, EC 6.3.4.2
   ATP + Ammonium + UTP → ADP + CTP + 2 H+ + Phosphate  (cytosol)
   Genes: k141_38_187
   Rhea 16597, 16598; KEGG R00571; MetaNetX MNXR96944

6. Dihydoorotic acid dehydrogenase NAD
   (S)-Dihydroorotate + NAD+ → H+ + NADH + Orotate  (cytosol)
   Genes: k141_15_220

7. Deoxyribokinase
   ATP + Deoxyribose → 2-Deoxy-D-ribose 5-phosphate + ADP + H+  (cytosol)
   Genes: k141_38_79

8. Glutamyl-tRNA synthetase
   ATP + L-Glutamate + TRNA (Glu) → AMP + L-Glutamyl-tRNA(Glu) + Diphosphate  (cytosol)
   Genes: k141_21_170

9. 5-Methylcytosine aminohydrolase, EC 3.5.4.1
   5-Methylcytosine + H2O + H+ → Ammonium + Thymine  (cytosol)
   Genes: k141_14_55
   Rhea 30759, 30760; KEGG R01411; MetaNetX MNXR101425

10. Purine-nucleoside phosphorylase (Inosine)
   Inosine + Phosphate ⇌ Hypoxanthine + Alpha-D-Ribose 1-phosphate  (cytosol)

11. Purine-nucleoside phosphorylase (Xanthosine)
   Phosphate + Xanthosine ⇌ Alpha-D-Ribose 1-phosphate + Xanthine  (cytosol)

12. ITP cytidine 5'-phosphotransferase
   Cytidine + ITP → CMP + IDP + H+  (cytosol)
   Genes: k141_10_11